Cofactor and Prosthetic Group Biosynthesis in an organism or community that the file does not name
Subsystem of bg11-EX_photon_e:478.046-treatment_9h_43.5Context_Model (extrevaro/e-merlin), a genome-scale metabolic model of an organism or community that the file does not name. It holds 62 reactions and 63 genes.
The model file names no subsystems; reactions are grouped by the subsystem or pathway that their identifiers have in BiGG, VMH, KEGG or MetaCyc, so a group may be only a fragment of its pathway.

1. Aspartate 1-decarboxylase (ASP1DC), EC 4.1.1.11, 4.1.1.15
   H+ + L-Aspartate → CO2 + Beta-Alanine  (cytosol)
   Genes: SGL_RS04385 or SGL_RS14880

2. Pantothenate synthase (PANTS), EC 6.3.2.1
   ATP C10H12N5O13P3 + Beta-Alanine + (R)-Pantoate → H+ + Diphosphate + AMP C10H12N5O7P + (R)-Pantothenate  (cytosol)
   Genes: SGL_RS10105

3. Pantothenate kinase (PNTK), EC 2.7.1.33
   ATP C10H12N5O13P3 + (R)-Pantothenate → ADP C10H12N5O10P2 + H+ + D-4'-Phosphopantothenate  (cytosol)
   Genes: SGL_RS09870

4. L-aspartate oxidase (ASPO6), EC 1.4.3.16
   L-Aspartate + O2 → H+ + Hydrogen peroxide + Iminoaspartate  (cytosol)
   Genes: SGL_RS17230

5. Quinolinate synthase (QULNS), EC 2.5.1.72
   Iminoaspartate + Dihydroxyacetone phosphate → 2 H2O + Phosphate + Quinolinate  (cytosol)
   Genes: SGL_RS17340

6. Nicotinate-nucleotide diphosphorylase (carboxylating) (NNDPR), EC 2.4.2.19
   2 H+ + 5-Phospho-alpha-D-ribose 1-diphosphate + Quinolinate → CO2 + Diphosphate + Nicotinate D-ribonucleotide  (cytosol)
   Genes: SGL_RS11305

7. Adenosyl cobinamide phosphate guanyltransferase (ACBIPGT), EC 2.7.7.62
   H+ + Adenosyl cobinamide phosphate + GTP C10H12N5O14P3 → Adenosine-GDP-cobinamide + Diphosphate  (cytosol)
   Genes: SGL_RS13535

8. Adenosylcobalamin 5'-phosphate synthase (ADOCBLS), EC 2.7.8.26
   Adenosine-GDP-cobinamide + N1-(alpha-D-ribosyl)-5,6-dimethylbenzimidazole → GMP C10H12N5O8P + H+ + Adenosylcobalamin  (cytosol)
   Genes: SGL_RS14280

9. Adenosylcobyric acid synthase (glutamine-hydrolysing) (ADCYRS), EC 6.3.5.10
   4 H2O + 4 ATP C10H12N5O13P3 + Adenosyl cobyrinate diamide + 4 L-Glutamine → 4 ADP C10H12N5O10P2 + 4 H+ + 4 Phosphate + 4 L-Glutamate + Adenosyl-cobyric acid  (cytosol)
   Genes: SGL_RS15620

10. Gamma-glutamylcysteine synthetase (GLUCYS), EC 6.3.2.2
   ATP C10H12N5O13P3 + L-Glutamate + L-Cysteine → ADP C10H12N5O10P2 + H+ + Phosphate + Gamma-L-Glutamyl-L-cysteine  (cytosol)
   Genes: SGL_RS12490

11. Glutathione synthetase (GTHS), EC 6.3.2.3
   ATP C10H12N5O13P3 + Glycine + Gamma-L-Glutamyl-L-cysteine → ADP C10H12N5O10P2 + H+ + Phosphate + Reduced glutathione  (cytosol)
   Genes: SGL_RS06800

12. Glutamyl-tRNA synthetase (GLUTRS), EC 6.1.1, 6.1.1.17, 6.1.1.24
   ATP C10H12N5O13P3 + L-Glutamate + TRNA (Glu) → Diphosphate + AMP C10H12N5O7P + L-Glutamyl-tRNA(Glu)  (cytosol)
   Genes: SGL_RS14665

13. Glutamyl-tRNA reductase (GLUTRR), EC 1.2.1.70
   H+ + Nicotinamide adenine dinucleotide phosphate - reduced + L-Glutamyl-tRNA(Glu) → Nicotinamide adenine dinucleotide phosphate + TRNA (Glu) + L-Glutamate 1-semialdehyde  (cytosol)
   Genes: SGL_RS07880

14. Glutamate-1-semialdehyde aminotransferase (G1SAT), EC 5.4.3.8
   L-Glutamate 1-semialdehyde → 5-Amino-4-oxopentanoate  (cytosol)
   Genes: SGL_RS13390

15. Porphobilinogen synthase (PPBNGS), EC 4.2.1.24
   2 5-Amino-4-oxopentanoate → 2 H2O + H+ + Porphobilinogen  (cytosol)
   Genes: SGL_RS09590

16. Hydroxymethylbilane synthase (HMBS), EC 2.5.1.61, 4.3.1.8
   H2O + 4 Porphobilinogen → 4 Ammonium + Hydroxymethylbilane  (cytosol)
   Genes: SGL_RS07710

17. Uroporphyrinogen-III synthase (UPP3S), EC 4.2.1.75
   Hydroxymethylbilane → H2O + Uroporphyrinogen III  (cytosol)
   Genes: SGL_RS12770

18. Uroporphyrinogen methyltransferase (UPP3MT), EC 2.1.1.107
   2 S-Adenosyl-L-methionine + Uroporphyrinogen III → H+ + 2 S-Adenosyl-L-homocysteine + Dihydrosirohydrochlorin  (cytosol)
   Genes: SGL_RS14480

19. Uroporphyrinogen decarboxylase (uroporphyrinogen III) (UPPDC1), EC 4.1.1.37
   4 H+ + Uroporphyrinogen III → 4 CO2 + Coproporphyrinogen III  (cytosol)
   Genes: SGL_RS16675

20. Coproporphyrinogen oxidase (O2 required) (CPPPGO), EC 1.3.3.3
   2 H+ + O2 + Coproporphyrinogen III → 2 H2O + 2 CO2 + Protoporphyrinogen IX  (cytosol)
   Genes: SGL_RS03345

21. Protoporphyrinogen oxidase (aerobic) (PPPGO), EC 1.3.3.4
   1.5 O2 + Protoporphyrinogen IX → 3 H2O + Protoporphyrin  (cytosol)
   Genes: SGL_RS03055 or SGL_RS09640

22. Ferrochelatase (FCLT), EC 4.99.1.1
   Fe2+ + Protoporphyrin → 2 H+ + Protoheme C34H30FeN4O4  (cytosol)
   Genes: SGL_RS15155

23. Heme O synthase (HEMEOS), EC 2.5.1.-
   H2O + Protoheme C34H30FeN4O4 + Farnesyl diphosphate → Diphosphate + Heme O C49H56FeN4O5  (cytosol)
   Genes: SGL_RS10195

24. Heme A synthase (HEMEAS), EC 1.3
   H2O + Heme O C49H56FeN4O5 → 4 H+ + Heme A C49H55FeN4O6  (cytosol)
   Genes: SGL_RS10200

25. Dihydrofolate synthase (DHFS), EC 6.3.2.12, 6.3.2.17
   ATP C10H12N5O13P3 + L-Glutamate + Dihydropteroate → ADP C10H12N5O10P2 + H+ + Phosphate + 7,8-Dihydrofolate  (cytosol)
   Genes: SGL_RS08710

26. Dihydrofolate reductase (DHFR), EC 1.5.1.3
   H+ + Nicotinamide adenine dinucleotide phosphate - reduced + 7,8-Dihydrofolate ⇌ Nicotinamide adenine dinucleotide phosphate + 5,6,7,8-Tetrahydrofolate  (cytosol)
   Genes: SGL_RS05470

27. 8-amino-7-oxononanoate synthase (AOXSr), EC 2.3.1.47
   H+ + L-Alanine + Pimeloyl-CoA ⇌ CO2 + Coenzyme A + 8-Amino-7-oxononanoate  (cytosol)
   Genes: SGL_RS14860

28. GTP cyclohydrolase I (GTPCI), EC 3.5.4.16
   H2O + GTP C10H12N5O14P3 → H+ + Formate + 2-Amino-4-hydroxy-6-(erythro-1,2,3-trihydroxypropyl)dihydropteridine triphosphate  (cytosol)
   Genes: SGL_RS14545

29. Dihydroneopterin triphosphate pyrophosphatase (DNTPPA), EC 3.6.1.67
   H2O + 2-Amino-4-hydroxy-6-(erythro-1,2,3-trihydroxypropyl)dihydropteridine triphosphate → H+ + Diphosphate + Dihydroneopterin monophosphate  (cytosol)
   Genes: SGL_RS05605 or SGL_RS14875 or SGL_RS16030

30. Dihydroneopterin monophosphate dephosphorylase (DNMPPA), EC 3.6.1, 3.6.1.-
   H2O + Dihydroneopterin monophosphate → Phosphate + Dihydroneopterin  (cytosol)
   Genes: SGL_RS05605 or SGL_RS14875 or SGL_RS16030

31. 3,4-Dihydroxy-2-butanone-4-phosphate synthase (DB4PS), EC 4.1.99.12
   D-Ribulose 5-phosphate → H+ + 3,4-dihydroxy-2-butanone 4-phosphate + Formate  (cytosol)
   Genes: SGL_RS10240

32. Riboflavin synthase (RBFSa), EC 2.5.1.78, 2.5.1.9
   3,4-dihydroxy-2-butanone 4-phosphate + 4-(1-D-Ribitylamino)-5-aminouracil → 2 H2O + Phosphate + 6,7-Dimethyl-8-(1-D-ribityl)lumazine  (cytosol)
   Genes: SGL_RS06985

33. Riboflavin synthase (RBFSb), EC 2.5.1.9
   2 6,7-Dimethyl-8-(1-D-ribityl)lumazine → Riboflavin C17H20N4O6 + 4-(1-D-Ribitylamino)-5-aminouracil  (cytosol)
   Genes: SGL_RS12575

34. Riboflavin kinase (RBFK), EC 2.7.1.26
   ATP C10H12N5O13P3 + Riboflavin C17H20N4O6 → ADP C10H12N5O10P2 + H+ + FMN C17H19N4O9P  (cytosol)
   Genes: SGL_RS07670

35. FMN adenylyltransferase (FMNAT), EC 2.7.7.2
   ATP C10H12N5O13P3 + H+ + FMN C17H19N4O9P → Diphosphate + Flavin adenine dinucleotide oxidized  (cytosol)
   Genes: SGL_RS07670

36. Isochorismate synthase (ICHORS), EC 5.4.4.2
   Chorismate ⇌ Isochorismate  (cytosol)
   Genes: SGL_RS09915 or SGL_RS14335

37. 2-succinyl-6-hydroxy-2,4-cyclohexadiene 1-carboxylate synthase (SHCHCS2)
   Isochorismate + Succinate semialdehyde-thiamin diphosphate anion → Pyruvate + Thiamine diphosphate + 2-Succinyl-6-hydroxy-2,4-cyclohexadiene-1-carboxylate  (cytosol)
   Genes: SGL_RS14335

38. O-succinylbenzoate-CoA synthase (SUCBZS), EC 4.2.1.113
   2-Succinyl-6-hydroxy-2,4-cyclohexadiene-1-carboxylate → H2O + O-Succinylbenzoate  (cytosol)
   Genes: SGL_RS13720

39. O-succinylbenzoate-CoA ligase (SUCBZL), EC 6.2.1.26
   ATP C10H12N5O13P3 + Coenzyme A + O-Succinylbenzoate → Diphosphate + AMP C10H12N5O7P + O-Succinylbenzoyl-CoA  (cytosol)
   Genes: SGL_RS14105

40. Naphthoate synthase (NPHS), EC 4.1.3.36
   O-Succinylbenzoyl-CoA → Coenzyme A + 1,4-Dihydroxy-2-naphthoate  (cytosol)
   Genes: SGL_RS06810

41. 1-deoxy-D-xylulose 5-phosphate synthase (DXPS), EC 2.2.1.7
   H+ + Pyruvate + Glyceraldehyde 3-phosphate → CO2 + 1-deoxy-D-xylulose 5-phosphate  (cytosol)
   Genes: SGL_RS04515

42. 1-deoxy-D-xylulose reductoisomerase (DXPRIi), EC 1.1.1.267
   H+ + Nicotinamide adenine dinucleotide phosphate - reduced + 1-deoxy-D-xylulose 5-phosphate → Nicotinamide adenine dinucleotide phosphate + 2-C-methyl-D-erythritol 4-phosphate  (cytosol)
   Genes: SGL_RS13380

43. 2-C-methyl-D-erythritol 4-phosphate cytidylyltransferase (MEPCT), EC 2.7.7.60
   H+ + CTP C9H12N3O14P3 + 2-C-methyl-D-erythritol 4-phosphate → Diphosphate + 4-(cytidine 5'-diphospho)-2-C-methyl-D-erythritol  (cytosol)
   Genes: SGL_RS11415

44. 4-(cytidine 5'-diphospho)-2-C-methyl-D-erythritol kinase (CDPMEK), EC 2.7.1.148
   ATP C10H12N5O13P3 + 4-(cytidine 5'-diphospho)-2-C-methyl-D-erythritol → ADP C10H12N5O10P2 + H+ + 2-phospho-4-(cytidine 5'-diphospho)-2-C-methyl-D-erythritol  (cytosol)
   Genes: SGL_RS02315

45. 2-C-methyl-D-erythritol 2,4-cyclodiphosphate synthase (MECDPS), EC 4.6.1.12
   2-phospho-4-(cytidine 5'-diphospho)-2-C-methyl-D-erythritol → CMP C9H12N3O8P + 2-C-methyl-D-erythritol 2,4-cyclodiphosphate  (cytosol)
   Genes: SGL_RS06450

46. 2-oxoglutarate decarboxylase (OXGDC2), EC 4.1.1.71
   H+ + 2-Oxoglutarate + Thiamine diphosphate → CO2 + Succinate semialdehyde-thiamin diphosphate anion  (cytosol)
   Genes: SGL_RS14335

47. NAD kinase (NADK), EC 2.7.1.23
   ATP C10H12N5O13P3 + Nicotinamide adenine dinucleotide → ADP C10H12N5O10P2 + H+ + Nicotinamide adenine dinucleotide phosphate  (cytosol)
   Genes: SGL_RS09345 or SGL_RS12025

48. Nicotinamide-nucleotide adenylyltransferase (NMNAT), EC 2.7.7.1, 2.7.7.18
   ATP C10H12N5O13P3 + H+ + NMN C11H14N2O8P → Nicotinamide adenine dinucleotide + Diphosphate  (cytosol)
   Genes: SGL_RS16030

49. 3-methyl-2-oxobutanoate hydroxymethyltransferase (MOHMT), EC 2.1.2.11
   H2O + 3-Methyl-2-oxobutanoate + 5,10-Methylenetetrahydrofolate → 5,6,7,8-Tetrahydrofolate + 2-Dehydropantoate  (cytosol)
   Genes: SGL_RS16615

50. 2-dehydropantoate 2-reductase (DPR), EC 1.1.1.169
   H+ + Nicotinamide adenine dinucleotide phosphate - reduced + 2-Dehydropantoate → Nicotinamide adenine dinucleotide phosphate + (R)-Pantoate  (cytosol)
   Genes: SGL_RS17215

51. Octaprenyl-hydroxybenzoate decarboxylase (OPHBDC), EC 4.1.1.98
   H+ + 3-Octaprenyl-4-hydroxybenzoate → CO2 + 2-Octaprenylphenol  (cytosol)
   Genes: SGL_RS02795 or SGL_RS03420

52. L threonine kinase (LTHRK), EC 2.7.1.177
   ATP C10H12N5O13P3 + L-Threonine → ADP C10H12N5O10P2 + H+ + L-Threonine O-3-phosphate  (cytosol)
   Genes: SGL_RS16190

53. L threonine phosphate decarboxylase (THRPDC), EC 4.1.1.81
   H+ + L-Threonine O-3-phosphate → CO2 + D-1-Aminopropan-2-ol O-phosphate  (cytosol)
   Genes: SGL_RS06405

54. 4-amino-4-deoxychorismate synthase (ADCS), EC 2.6.1.85
   L-Glutamine + Chorismate → L-Glutamate + 4-amino-4-deoxychorismate  (cytosol)
   Genes: SGL_RS10370

55. 4-aminobenzoate synthase (ADCL), EC 4.1.3.38
   4-amino-4-deoxychorismate → H+ + Pyruvate + 4-Aminobenzoate  (cytosol)
   Genes: SGL_RS07250

56. Phosphopantothenoylcysteine decarboxylase (PPCDC), EC 4.1.1.36
   H+ + N-((R)-4-Phosphopantothenoyl)-L-cysteine → CO2 + Pantetheine 4'-phosphate  (cytosol)
   Genes: SGL_RS08945

57. Pantetheine-phosphate adenylyltransferase (PTPATi), EC 2.7.7.3
   ATP C10H12N5O13P3 + H+ + Pantetheine 4'-phosphate ⇌ Diphosphate + Dephospho-CoA  (cytosol)
   Genes: SGL_RS15225

58. Dephospho-CoA kinase (DPCOAK), EC 2.7.1.24
   ATP C10H12N5O13P3 + Dephospho-CoA → ADP C10H12N5O10P2 + H+ + Coenzyme A  (cytosol)
   Genes: SGL_RS16940

59. Dimethylallyltranstransferase (DMATT), EC 2.5.1.1
   Dimethylallyl diphosphate + Isopentenyl diphosphate → Diphosphate + Geranyl diphosphate  (cytosol)
   Genes: SGL_RS02445

60. Geranyltranstransferase (GRTT), EC 2.5.1.10
   Geranyl diphosphate + Isopentenyl diphosphate → Diphosphate + Farnesyl diphosphate  (cytosol)
   Genes: SGL_RS02445

61. 5-amino-6-(5-phosphoribosylamino)uracil reductase (APRAUR), EC 1.1.1.193
   H+ + Nicotinamide adenine dinucleotide phosphate - reduced + 5-Amino-6-(5'-phosphoribosylamino)uracil → Nicotinamide adenine dinucleotide phosphate + 5-Amino-6-(5'-phosphoribitylamino)uracil  (cytosol)
   Genes: SGL_RS13965

62. Pyrimidine phosphatase (PMDPHT), EC 3.1.3.-, 3.1.3.104
   H2O + 5-Amino-6-(5'-phosphoribitylamino)uracil → Phosphate + 4-(1-D-Ribitylamino)-5-aminouracil  (cytosol)
   Genes: SGL_RS13795